A KEGG organism pathway
Organism: Roseovarius sp. THAF27 (Prokaryotes > Bacteria > Alphaproteobacteria > Roseovarius)
Derived from the reference map by orthology, which does not show that the pathway is active here.

## Reaction sequence 1 (genes listed for only part of it)
1. Propanoyl-CoA => (S)-Methylmalonyl-CoA. ATP + Propanoyl-CoA + HCO3- <=> ADP + Orthophosphate + (S)-Methylmalonyl-CoA (R01859, EC 6.4.1.3). Catalysed by propionyl-CoA carboxylase alpha subunit: accA2 (FIU89_07015); propionyl-CoA carboxylase beta subunit: accD2 (FIU89_06985).
2. (S)-Methylmalonyl-CoA <=> (R)-Methylmalonyl-CoA. Reaction R02765. No gene is listed for this step.
3. (R)-Methylmalonyl-CoA <=> Succinyl-CoA (R00833, EC 5.4.99.2). Catalysed by methylmalonyl-CoA mutase: scpA1 (FIU89_07035).

## Further reactions
Propenoyl-CoA <=> 3-Hydroxypropionyl-CoA. 3-Hydroxypropionyl-CoA <=> Propenoyl-CoA + H2O (R03045, EC 4.2.1.17). Catalysed by 3-hydroxyacyl-CoA dehydrogenase / enoyl-CoA hydratase / 3-hydroxybutyryl-CoA epimerase: fadJ1 (FIU89_04585), fadJ2 (FIU89_17580).
3-Oxopropanoate => Acetyl-CoA. 3-Oxopropanoate + CoA + NAD+ <=> Acetyl-CoA + CO2 + NADH + H+ (R00705, EC 1.2.1.18, 1.2.1.27). Catalysed by malonate-semialdehyde dehydrogenase (acetylating) / methylmalonate-semialdehyde dehydrogenase: mmsA (FIU89_11655).
3-Oxopropanoate => Acetyl-CoA. 3-Oxopropanoate + CoA + NADP+ <=> Acetyl-CoA + CO2 + NADPH + H+ (R00706, EC 1.2.1.18). Catalysed by malonate-semialdehyde dehydrogenase (acetylating) / methylmalonate-semialdehyde dehydrogenase: mmsA.
(Z)-But-2-ene-1,2,3-tricarboxylate <=> (2S,3R)-3-Hydroxybutane-1,2,3-tricarboxylate. (2S,3R)-3-Hydroxybutane-1,2,3-tricarboxylate <=> (Z)-But-2-ene-1,2,3-tricarboxylate + H2O (R04425, EC 4.2.1.99). Catalysed by aconitate hydratase A / 2-methylisocitrate dehydratase: acnA (FIU89_01995), citB (FIU89_15335).
Propanoyl-CoA <=> Propionyladenylate. Propionyladenylate + CoA <=> AMP + Propanoyl-CoA (R00926, EC 6.2.1.1, 6.2.1.17). Catalysed by acetyl-CoA synthetase: acsA2 (FIU89_07245), acsA3 (FIU89_07385), acsA4 (FIU89_12365); propionyl-CoA synthetase: acsA1 (FIU89_04530).
Propionyladenylate <=> Propanoate. ATP + Propanoate <=> Diphosphate + Propionyladenylate (R01354, EC 6.2.1.1, 6.2.1.17). Catalysed by acetyl-CoA synthetase: acsA2, acsA3, acsA4; propionyl-CoA synthetase: acsA1.
Propanoyl phosphate <=> Propanoyl-CoA. Propanoyl-CoA + Orthophosphate <=> Propanoyl phosphate + CoA (R00921, EC 2.3.1.8). Catalysed by phosphate acetyltransferase: pta (FIU89_00475).
Thiamin diphosphate + 2-Oxobutanoate => 2-(alpha-Hydroxypropyl)thiamine diphosphate. 2-Oxobutanoate + Thiamin diphosphate <=> 2-(alpha-Hydroxypropyl)thiamine diphosphate + CO2 (R10996, EC 1.2.4.4). Catalysed by 2-oxoisovalerate dehydrogenase E1 component: bfmBAB1 (FIU89_00840).
2-(alpha-Hydroxypropyl)thiamine diphosphate + Enzyme N6-(lipoyl)lysine <=> Enzyme N6-(S-propyldihydrolipoyl)lysine + Thiamin diphosphate (R10997, EC 1.2.4.4). Catalysed by 2-oxoisovalerate dehydrogenase E1 component: bfmBAB1.
Enzyme N6-(dihydrolipoyl)lysine => Enzyme N6-(lipoyl)lysine. Enzyme N6-(dihydrolipoyl)lysine + NAD+ <=> Enzyme N6-(lipoyl)lysine + NADH + H+ (R07618, EC 1.8.1.4). Catalysed by dihydrolipoyl dehydrogenase: lpd1 (FIU89_11710), lpd2 (FIU89_19235).
Propanoate <=> Propanoyl phosphate. ATP + Propanoate <=> ADP + Propanoyl phosphate (R01353, EC 2.7.2.1). Catalysed by acetate kinase: ackA (FIU89_00480).
Propenoyl-CoA => Propanoyl-CoA. Propanoyl-CoA + NADP+ <=> Propenoyl-CoA + NADPH + H+ (R00919, EC 1.3.1.-). Catalysed by acrylyl-CoA reductase (NADPH): acuI (FIU89_12635).
Acetyl-CoA => Malonyl-CoA. ATP + Acetyl-CoA + HCO3- <=> ADP + Orthophosphate + Malonyl-CoA (R00742, EC 6.4.1.2). Catalysed by acetyl-CoA carboxylase, biotin carboxylase subunit: accC (FIU89_13020); acetyl-CoA carboxylase carboxyl transferase subunit alpha: accA1 (FIU89_00750); acetyl-CoA carboxylase carboxyl transferase subunit beta: accD1 (FIU89_01525); acetyl-CoA carboxylase biotin carboxyl carrier protein: accB (FIU89_13015).
Malonyl-CoA => Acetyl-CoA. Malonyl-CoA <=> Acetyl-CoA + CO2 (R00233, EC 4.1.1.9). Catalysed by malonyl-CoA decarboxylase: FIU89_17600.
(S)-Methylmalonate semialdehyde => Propanoyl-CoA. (S)-Methylmalonate semialdehyde + CoA + NAD+ <=> Propanoyl-CoA + CO2 + NADH + H+ (R00935, EC 1.2.1.27). Catalysed by malonate-semialdehyde dehydrogenase (acetylating) / methylmalonate-semialdehyde dehydrogenase: mmsA.
Succinate <=> Succinyl-CoA. ATP + Succinate + CoA <=> ADP + Orthophosphate + Succinyl-CoA (R00405, EC 6.2.1.5). Catalysed by succinyl-CoA synthetase alpha subunit: sucD1 (FIU89_03740), sucD2 (FIU89_03750), sucD4 (FIU89_19200); succinyl-CoA synthetase beta subunit: sucC2 (FIU89_03755), sucC4 (FIU89_19195).

This pathway is Propanoate metabolism - Roseovarius sp. THAF27.
KEGG pathway roh00640
Class: Metabolism > Carbohydrate metabolism
